Bacillota (hariszaf/metabolic_toy_model): genome-scale metabolic model of an organism or community that the file does not name
File Bacillota.sbml in the GitHub repository hariszaf/metabolic_toy_model.
kbase_compartment_data_c0: {'pH': 7, 'potential': 0, 'compartmentIndex': '0'}
kbase_compartment_data_e0: {'pH': 7, 'potential': 0, 'compartmentIndex': '0'}

The model has 1175 reactions, 1114 metabolites and 912 genes. Metabolites by compartment: cytosol 1024, extracellular 90.
The model file names no subsystems; reactions are grouped by the subsystem or pathway that their identifiers have in BiGG, VMH, KEGG or MetaCyc, so a group may be only a fragment of its pathway.

Subsystems (reactions, genes):
- Reactions with no subsystem: 245, 233
- Transport: 103, 163
- Exchange and demand reactions: 93, 0
- Purine metabolism: 66, 54
- Pyrimidine metabolism: 63, 40
- Porphyrin and chlorophyll metabolism: 38, 32
- Fatty acid biosynthesis: 37, 24
- Cysteine and methionine metabolism: 27, 26
- Valine, leucine and isoleucine degradation: 24, 31
- Glycine, serine and threonine metabolism: 24, 33
- Arginine and proline metabolism: 22, 34
- Glycolysis / Gluconeogenesis: 19, 34
- Fatty acid elongation: 18, 16
- Phenylalanine, tyrosine and tryptophan biosynthesis: 18, 18
- Folate biosynthesis: 17, 17
- Histidine metabolism: 15, 21
- Alanine, aspartate and glutamate metabolism: 15, 25
- Citrate cycle (TCA cycle): 13, 13
- Pantothenate and CoA biosynthesis: 13, 10
- Nicotinate and nicotinamide metabolism: 13, 12
- Lysine biosynthesis: 12, 10
- Pentose phosphate pathway: 12, 10
- Thiamine metabolism: 11, 9
- Valine, leucine and isoleucine biosynthesis: 11, 10
- Fatty Acid Degradation: 11, 26
- Galactose metabolism: 11, 8
- Amino sugar and nucleotide sugar metabolism: 10, 10
- Riboflavin metabolism: 9, 5
- Terpenoid backbone biosynthesis: 9, 9
- Glyoxylate and dicarboxylate metabolism: 9, 7
- Phenylalanine metabolism: 8, 24
- One carbon pool by folate: 8, 6
- Ubiquinone and other terpenoid-quinone biosynthesis: 8, 10
- biotin biosynthesis I: 8, 5
- Peptidoglycan biosynthesis: 7, 6
- Biotin metabolism: 7, 5
- Pentose and glucuronate interconversions: 6, 7
- Tyrosine metabolism: 6, 7
- Pyruvate metabolism: 5, 6
- Nitrogen metabolism: 5, 4
- Glycerophospholipid metabolism: 5, 3
- Propanoate metabolism: 5, 9
- Vitamin B6 metabolism: 5, 5
- molybdenum cofactor biosynthesis: 5, 4
- Methane metabolism: 4, 3
- Streptomycin biosynthesis: 4, 4
- Sulfur metabolism: 4, 8
- Starch and sucrose metabolism: 3, 4
- superpathway of chorismate metabolism: 3, 3
- Fructose and mannose metabolism: 3, 4
- D-Alanine metabolism: 3, 3
- D-Glutamine and D-glutamate metabolism: 3, 3
- Glutathione metabolism: 3, 6
- Glycerolipid metabolism: 3, 12
- beta-Alanine metabolism: 3, 8
- glycerol-3-phosphate to cytochrome bo oxidase electron transfer: 2, 1
- Lysine degradation: 2, 1
- Taurine and hypotaurine metabolism: 2, 2
- Inositol phosphate metabolism: 2, 1
- Carbon fixation in photosynthetic organisms: 2, 2
- Aminobenzoate degradation: 2, 4
- Carbon fixation pathways in prokaryotes: 2, 2
- adenosylcobalamin biosynthesis II (aerobic): 2, 2
- Butanoate metabolism: 2, 13
- aerobic respiration I (cytochrome c): 2, 8
- Synthesis and degradation of ketone bodies: 2, 2
- long-chain fatty acid activation: 2, 11
- Tryptophan metabolism: 2, 2
- thiazole biosynthesis II (aerobic bacteria): 2, 2
- bis(guanylyl molybdenum cofactor) biosynthesis: 2, 1
- Benzoate degradation: 1, 3
- S-adenosyl-L-methionine cycle I: 1, 1
- (aminomethyl)phosphonate degradation: 1, 2
- Cyanoamino acid metabolism: 1, 1
- L-lysine biosynthesis I: 1, 1
- glycerol degradation I: 1, 1
- superoxide radicals degradation: 1, 3
- TCA cycle VII (acetate-producers): 1, 1
- Butirosin and neomycin biosynthesis: 1, 3
- Aminoacyl-tRNA biosynthesis: 1, 1
- rubber biosynthesis: 1, 1
- glycerol degradation V: 1, 3
- heterolactic fermentation: 1, 1
- ATP biosynthesis: 1, 10
- Geraniol degradation: 1, 1
- acetoin degradation: 1, 3
- ophiobolin F biosynthesis: 1, 2
- enterobacterial common antigen biosynthesis: 1, 1
- phenylmercury acetate degradation: 1, 1
- Styrene degradation: 1, 2
- Lipopolysaccharide biosynthesis: 1, 2
- 9-decynoate biosynthesis: 1, 2
- sedoheptulose bisphosphate bypass: 1, 1
- pentose phosphate pathway (oxidative branch) I: 1, 1
- thiamine diphosphate biosynthesis I (E. coli): 1, 1
- base-degraded thiamine salvage: 1, 1
- cytidylyl molybdenum cofactor biosynthesis: 1, 1
- biotin biosynthesis II: 1, 1
- guanylyl molybdenum cofactor biosynthesis: 1, 1
- pyruvate fermentation to acetate and lactate I: 1, 4
- methylerythritol phosphate pathway I: 1, 1
- 4-hydroxyphenylacetate degradation: 1, 2
- L-lysine degradation VII: 1, 0

Biomass reaction GramPositiveBiomass: 0.00719123 CoA + 0.00719123 ACP + 0.00719123 NAD + 0.00719123 NADP + 0.00719123 K+ + 0.00719123 Mg + 0.00719123 fe3 + 0.00719123 Ca2+ + 0.00719123 Cl- + 0.00719123 Co2+ + 0.00719123 Cu2+ + 0.00719123 FAD + 0.00719123 Fe2+ + 0.00719123 Mn2+ + 0.00719123 Sulfate + 0.00719123 Zn2+ + 0.00719123 Pyridoxal phosphate + 0.00719123 Riboflavin + 0.00719123 S-Adenosyl-L-methionine + 0.00719123 10-Formyltetrahydrofolate + 0.00719123 Tetrahydrofolate + 0.00719123 5-Methyltetrahydrofolate + 0.00719123 GSH + 0.00719123 Heme + 0.00719123 Siroheme + 0.00719123 Spermidine + 0.00719123 Putrescine + 0.00719123 TPP + 0.00719123 Ubiquinone-8 + 0.00719123 2-Demethylmenaquinone 8 + 0.00719123 Menaquinone 8 + 0.00719123 Calomide + 0.00719123 BIOT + 0.00719123 UDP-N-acetylglucosamine + 0.00719123 FMN + 0.0250821 Stearoylcardiolipin (B. subtilis) + 0.0250821 Phosphatidylglycerol dioctadecanoyl + 0.0250821 phosphatidylethanolamine dioctadecanoyl + 0.00309376 Stearoyllipoteichoic acid (n=24), linked, unsubstituted + 0.00309376 Stearoyllipoteichoic acid (n=24), linked, glucose substituted + 0.00309376 Stearoyllipoteichoic acid (n=24), linked, N-acetyl-D-glucosamine + 0.00309376 Stearoyllipoteichoic acid (n=24), linked, D-alanine substituted + 0.00309376 glycerol teichoic acid (n=45), linked, unsubstituted + 0.00309376 glycerol teichoic acid (n=45), linked, D-ala substituted + 0.00309376 glycerol teichoic acid (n=45), linked, glucose substituted + 0.00309376 tcam + 0.00309376 Bactoprenyl diphosphate + 0.00309376 Peptidoglycan polymer (n subunits) + 0.260637 L-Glutamate + 0.408755 Glycine + 0.267184 L-Alanine + 0.32324 L-Lysine + 0.148117 L-Aspartate + 0.193125 L-Arginine + 0.260637 L-Glutamine + 0.216448 L-Serine + 0.113338 L-Methionine + 0.0544188 L-Tryptophan + 0.175941 L-Phenylalanine + 0.110883 L-Tyrosine + 0.0568738 L-Cysteine + 0.346971 L-Leucine + 0.0818328 L-Histidine + 0.160801 L-Proline + 0.148117 L-Asparagine + 0.307282 L-Valine + 0.186579 L-Threonine + 0.270048 L-Isoleucine + 0.0134326 dATP + 0.0134326 dGTP + 0.0134326 dCTP + 0.0134326 TTP + 41.2914 ATP + 0.0423905 GTP + 0.0261167 CTP + 0.0282166 UTP + 41.257 H+ + Protein biosynthesis + DNA replication + RNA transcription => 0.00719123 apo-ACP + 41.2498 Phosphate + 0.00719123 Dimethylbenzimidazole + 0.00719123 Cobinamide + 0.012375 Peptidoglycan polymer (n-1 subunits) + 45.3482 H2O + 0.184839 PPi + 41.257 ADP + Biomass